Metabolic pathways - Clavispora lusitaniae CBS 6936 (part 5 of 8)
KEGG pathway clus01100
Organism: Clavispora lusitaniae CBS 6936 (Eukaryotes > Fungi > Ascomycetes > Pichiomycetes)
Projected from a reference pathway through KEGG orthologs, so not all of it need apply to this organism.

[Further reactions]
  OPC8-CoA <=> trans-2-Enoyl-OPC8-CoA. OPC8-CoA + FAD <=> trans-2-Enoyl-OPC8-CoA + FADH2 (R07888, EC 1.3.3.6). Catalysed by acyl-CoA oxidase: A9F13_17g00792, A9F13_17g00803, A9F13_20g00891.
  3-Oxo-OPC8-CoA <=> OPC6-CoA. OPC6-CoA + Acetyl-CoA <=> CoA + 3-Oxo-OPC8-CoA (R07891, EC 2.3.1.16). Catalysed by acetyl-CoA acyltransferase 1: A9F13_03g03388.
  OPC6-CoA <=> trans-2-Enoyl-OPC6-CoA. OPC6-CoA + FAD <=> trans-2-Enoyl-OPC6-CoA + FADH2 (R07892, EC 1.3.3.6). Catalysed by acyl-CoA oxidase: A9F13_17g00792, A9F13_17g00803, A9F13_20g00891.
  3-Oxo-OPC6-CoA <=> OPC4-CoA. OPC4-CoA + Acetyl-CoA <=> CoA + 3-Oxo-OPC6-CoA (R07895, EC 2.3.1.16). Catalysed by acetyl-CoA acyltransferase 1: A9F13_03g03388.
  OPC4-CoA <=> trans-2-Enoyl-OPC4-CoA. OPC4-CoA + FAD <=> trans-2-Enoyl-OPC4-CoA + FADH2 (R07896, EC 1.3.3.6). Catalysed by acyl-CoA oxidase: A9F13_17g00792, A9F13_17g00803, A9F13_20g00891.
  3-Oxo-OPC4-CoA <=> (+)-7-Isojasmonic acid CoA. (+)-7-Isojasmonic acid CoA + Acetyl-CoA <=> CoA + 3-Oxo-OPC4-CoA (R07899, EC 2.3.1.16). Catalysed by acetyl-CoA acyltransferase 1: A9F13_03g03388.
  Pyruvate <=> Oxaloacetate. ATP + Pyruvate + HCO3- <=> ADP + Orthophosphate + Oxaloacetate (R00344, EC 6.4.1.1). Catalysed by pyruvate carboxylase: A9F13_07g03300.
  2-Oxoglutarate <=> L-Glutamate. L-Glutamate + NADP+ + H2O <=> 2-Oxoglutarate + Ammonia + NADPH + H+ (R00248, EC 1.4.1.4). Catalysed by glutamate dehydrogenase (NADP+): A9F13_04g02090.
  D-Erythrose 4-phosphate + Glycerone phosphate <=> Sedoheptulose 1,7-bisphosphate. Sedoheptulose 1,7-bisphosphate <=> Glycerone phosphate + D-Erythrose 4-phosphate (R01829, EC 4.1.2.13). Catalysed by fructose-bisphosphate aldolase, class II: A9F13_02g01628.
  Dolichyl phosphate D-mannose + [Protein]-L-serine <=> (Man)1 (Ser/Thr)1. Dolichyl phosphate D-mannose + [Protein]-L-serine <=> Dolichyl phosphate + G13027 (R07620, EC 2.4.1.109). Catalysed by dolichyl-phosphate-mannose-protein mannosyltransferase: A9F13_01g06633, A9F13_01g06776, A9F13_01g08371, A9F13_06g01210, A9F13_06g01881.
  5-Oxopentanoate <=> Glutarate. 5-Oxopentanoate + NAD+ + H2O <=> Glutarate + NADH + H+ (R02401, EC 1.2.1.20). Catalysed by succinate-semialdehyde dehydrogenase / glutarate-semialdehyde dehydrogenase: A9F13_01g02233, A9F13_20g00132.
  L-Glutamate <=> L-Glutamyl-tRNA(Glu). tRNA(Glu) + L-Glutamate + ATP <=> L-Glutamyl-tRNA(Glu) + Diphosphate + AMP (R05578, EC 6.1.1.17). Catalysed by glutamyl-tRNA synthetase: A9F13_01g03157, A9F13_11g01881.
  Malonyl-[acp] methyl ester <=> 3-Ketoglutaryl-[acp] methyl ester. Malonyl-[acp] methyl ester + Malonyl-[acyl-carrier protein] <=> 3-Ketoglutaryl-[acp] methyl ester + CO2 + Acyl-carrier protein (R10115, EC 2.3.1.179). Catalysed by 3-oxoacyl-[acyl-carrier-protein] synthase II: A9F13_02g03454.
  3-Ketoglutaryl-[acp] methyl ester <=> 3-Hydroxyglutaryl-[acp] methyl ester. 3-Ketoglutaryl-[acp] methyl ester + NADPH + H+ <=> 3-Hydroxyglutaryl-[acp] methyl ester + NADP+ (R10116, EC 1.1.1.100). Catalysed by 3-oxoacyl-[acyl-carrier protein] reductase: A9F13_12g00638.
  Glutaryl-[acp] methyl ester <=> 3-Ketopimeloyl-[acp] methyl ester. Glutaryl-[acp] methyl ester + Malonyl-[acyl-carrier protein] <=> 3-Ketopimeloyl-[acp] methyl ester + CO2 + Acyl-carrier protein (R10119, EC 2.3.1.179). Catalysed by 3-oxoacyl-[acyl-carrier-protein] synthase II: A9F13_02g03454.
  3-Ketopimeloyl-[acp] methyl ester <=> 3-Hydroxypimeloyl-[acp] methyl ester. 3-Ketopimeloyl-[acp] methyl ester + NADPH + H+ <=> 3-Hydroxypimeloyl-[acp] methyl ester + NADP+ (R10120, EC 1.1.1.100). Catalysed by 3-oxoacyl-[acyl-carrier protein] reductase: A9F13_12g00638.
  D-Glucuronate <=> L-Gulonate. L-Gulonate + NADP+ <=> D-Glucuronate + NADPH + H+ (R01481, EC 1.1.1.2). Catalysed by alcohol dehydrogenase (NADP+): A9F13_01g03399, A9F13_01g09966, A9F13_01g09977, A9F13_02g01375, A9F13_03g01452.
  Xylitol <=> D-Xylulose. Xylitol + NAD+ <=> D-Xylulose + NADH + H+ (R01896, EC 1.1.1.9). Catalysed by D-xylulose reductase: A9F13_07g02013.
  D-Xylulose <=> D-Xylulose 5-phosphate. ATP + D-Xylulose <=> ADP + D-Xylulose 5-phosphate (R01639, EC 2.7.1.17). Catalysed by xylulokinase: A9F13_25g00605.
  (2S,3R)-3-Hydroxybutane-1,2,3-tricarboxylate <=> Succinate. (2S,3R)-3-Hydroxybutane-1,2,3-tricarboxylate <=> Pyruvate + Succinate (R00409, EC 4.1.3.30). Catalysed by isocitrate/methylisocitrate lyase: A9F13_06g02156.
  L-Leucine <=> 4-Methyl-2-oxopentanoate. L-Leucine + 2-Oxoglutarate <=> 4-Methyl-2-oxopentanoate + L-Glutamate (R01090, EC 2.6.1.42). Catalysed by branched-chain amino acid aminotransferase: A9F13_08g02541.
  D-Fructose 6-phosphate <=> D-Mannose 6-phosphate. D-Mannose 6-phosphate <=> D-Fructose 6-phosphate (R00772, EC 5.3.1.8). Catalysed by mannose-6-phosphate isomerase: A9F13_04g03410.
  Oxaloacetate <=> L-Aspartate. L-Aspartate + 2-Oxoglutarate <=> Oxaloacetate + L-Glutamate (R00355, EC 2.6.1.1). Catalysed by aspartate aminotransferase, cytoplasmic: A9F13_04g01782, A9F13_06g03025; aspartate aminotransferase, mitochondrial: A9F13_08g02277.
  Pyruvate <=> L-Alanine. L-Alanine + 2-Oxoglutarate <=> Pyruvate + L-Glutamate (R00258, EC 2.6.1.2). Catalysed by alanine transaminase: A9F13_17g01100.
  N-Acetyl-L-citrulline <=> L-Citrulline. N-Acetyl-L-citrulline + H2O <=> Acetate + L-Citrulline (R09107, EC 3.5.1.16). Catalysed by acetylornithine deacetylase: A9F13_17g00660.
  Acetate <=> Acetyl-CoA. ATP + Acetate + CoA <=> AMP + Diphosphate + Acetyl-CoA (R00235, EC 6.2.1.1). Catalysed by acetyl-CoA synthetase: A9F13_06g02057, A9F13_15g00242.
  2-Oxo-3-hydroxy-4-phosphobutanoate <=> O-Phospho-4-hydroxy-L-threonine. O-Phospho-4-hydroxy-L-threonine + 2-Oxoglutarate <=> 2-Oxo-3-hydroxy-4-phosphobutanoate + L-Glutamate (R05085, EC 2.6.1.52). Catalysed by phosphoserine aminotransferase: A9F13_11g02387.
  Pyridoxine phosphate <=> Pyridoxal phosphate. Pyridoxine phosphate + Oxygen <=> Hydrogen peroxide + Pyridoxal phosphate (R00278, EC 1.4.3.5). Catalysed by pyridoxamine 5'-phosphate oxidase: A9F13_09g01518, A9F13_22g00407.
  2-trans,6-trans-Farnesal <=> Farnesoic acid. 2-trans,6-trans-Farnesal + NAD+ + H2O <=> Farnesoic acid + NADH + H+ (R08146, EC 1.2.1.3). Catalysed by aldehyde dehydrogenase (NAD+): A9F13_02g01991, A9F13_12g02299, A9F13_25g00330.
  5,6-Dihydrouracil <=> 3-Ureidopropionate. 5,6-Dihydrouracil + H2O <=> 3-Ureidopropionate (R02269, EC 3.5.2.2). Catalysed by dihydropyrimidinase: A9F13_25g00165.
  (R)-5,6-Dihydrothymine <=> (R)-3-Ureidoisobutyrate. (R)-5,6-Dihydrothymine + H2O <=> (R)-3-Ureidoisobutyrate (R03055, EC 3.5.2.2). Catalysed by dihydropyrimidinase: A9F13_25g00165.
  Dethiobiotin <=> Biotin. Dethiobiotin + Sulfur donor + 2 S-Adenosyl-L-methionine + 2 e- + 2 H+ <=> Biotin + 2 L-Methionine + 2 5'-Deoxyadenosine (R01078, EC 2.8.1.6). Catalysed by biotin synthase: A9F13_01g04818.
  L-Threonine <=> 2-Oxobutanoate. L-Threonine <=> 2-Oxobutanoate + Ammonia (R00996, EC 4.3.1.19). Catalysed by threonine dehydratase: A9F13_11g02365; L-serine/L-threonine ammonia-lyase: A9F13_06g00418, A9F13_26g00385.
  (Gal)1 (GlcNAc)2 (S)1 <=> (Gal)1 (GlcNAc)1 (S)1. G13074 + H2O <=> G01391 + N-Acetyl-D-glucosamine (R07809, EC 3.2.1.52). Catalysed by hexosaminidase: A9F13_26g00088.
  (Gal)1 (GlcNAc)2 (S)2 <=> (Gal)1 (GlcNAc)1 (S)1. G13073 + H2O <=> G01391 + N-Acetyl-D-glucosamine 6-sulfate (R07810, EC 3.2.1.52). Catalysed by hexosaminidase: A9F13_26g00088.
  Ammonia <=> L-Glutamine. ATP + L-Glutamate + Ammonia <=> ADP + Orthophosphate + L-Glutamine (R00253, EC 6.3.1.2). Catalysed by glutamine synthetase: A9F13_08g02618.
  (2R)-3-Sulfolactate <=> 3-Sulfopyruvate. (2R)-3-Sulfolactate + NAD+ <=> 3-Sulfopyruvate + NADH + H+ (R07136, EC 1.1.1.37). Catalysed by malate dehydrogenase: A9F13_03g01100, A9F13_04g01562, A9F13_04g01815.
  3-(4-Hydroxyphenyl)pyruvate <=> Homogentisate. 3-(4-Hydroxyphenyl)pyruvate + Oxygen <=> Homogentisate + CO2 (R02521, EC 1.13.11.27). Catalysed by 4-hydroxyphenylpyruvate dioxygenase: A9F13_16g00869.
  L-Aspartate <=> beta-Alanine. L-Aspartate <=> beta-Alanine + CO2 (R00489, EC 4.1.1.15). Catalysed by glutamate decarboxylase: A9F13_05g00572, A9F13_06g01397.
  O-Phospho-L-homoserine <=> L-Threonine. O-Phospho-L-homoserine + H2O <=> L-Threonine + Orthophosphate (R01466, EC 4.2.3.1). Catalysed by threonine synthase: A9F13_01g09009.
  (GlcNAc)2 (Man)5 (Asn)1 => (GlcNAc)2 (Man)9 (Asn)1. GDP-D-mannose + G10694 <=> GDP + G01813 (R08599, EC 2.4.1.232). Catalysed by alpha 1,6-mannosyltransferase: A9F13_13g01012.
  L-Serine <=> Pyruvate. L-Serine <=> Pyruvate + Ammonia (R00220, EC 4.3.1.17, 4.3.1.19). Catalysed by threonine dehydratase: A9F13_11g02365; L-serine/L-threonine ammonia-lyase: A9F13_06g00418, A9F13_26g00385.
  dTDP-glucose <=> dTDP-4-oxo-6-deoxy-D-glucose. dTDP-glucose <=> dTDP-4-oxo-6-deoxy-D-glucose + H2O (R06513, EC 4.2.1.46). Catalysed by dTDP-glucose 4,6-dehydratase: A9F13_02g00110.
  S-(Hercyn-2-yl)-L-cysteine S-oxide <=> Ergothioneine. S-(Hercyn-2-yl)-L-cysteine S-oxide + Reduced acceptor <=> Ergothioneine + Pyruvate + Ammonia + Acceptor (R11023, EC 4.4.1.36). Catalysed by hercynylcysteine S-oxide lyase: A9F13_01g08019, A9F13_04g00429.
  N-Acetyl-alpha-D-galactosamine 1-phosphate <=> UDP-N-acetyl-D-galactosamine. UTP + N-Acetyl-alpha-D-galactosamine 1-phosphate <=> Diphosphate + UDP-N-acetyl-D-galactosamine (R10183, EC 2.7.7.83). Catalysed by UDP-N-acetylglucosamine/UDP-N-acetylgalactosamine diphosphorylase: A9F13_02g04070.
  Testosterone <=> Dihydrotestosterone. Dihydrotestosterone + NADP+ <=> Testosterone + NADPH + H+ (R02497, EC 1.3.1.22). Catalysed by 3-oxo-5-alpha-steroid 4-dehydrogenase 3 / polyprenol reductase: A9F13_04g03520.
  S-Adenosyl-L-homocysteine <=> L-Homocysteine. S-Adenosyl-L-homocysteine + H2O <=> Adenosine + L-Homocysteine (R00192, EC 3.13.2.1). Catalysed by adenosylhomocysteinase: A9F13_02g04488.
  Glycerone <=> Glycerone phosphate. ATP + Glycerone <=> ADP + Glycerone phosphate (R01011, EC 2.7.1.29). Catalysed by triose/dihydroxyacetone kinase / FAD-AMP lyase (cyclizing): A9F13_03g01848.
  N4-Acetylaminobutanal <=> 4-Acetamidobutanoate. N4-Acetylaminobutanal + NAD+ + H2O <=> 4-Acetamidobutanoate + NADH + H+ (R05050, EC 1.2.1.3). Catalysed by aldehyde dehydrogenase (NAD+): A9F13_02g01991, A9F13_12g02299, A9F13_25g00330.
  D-erythro-3-Methylmalate <=> 2-Oxobutanoate. 2-Oxobutanoate + CO2 + NADH + H+ <=> D-erythro-3-Methylmalate + NAD+ (R00994, EC 1.1.1.85). Catalysed by 3-isopropylmalate dehydrogenase: A9F13_14g01276.
  2,5-Dioxopentanoate <=> 2-Oxoglutarate. 2,5-Dioxopentanoate + NADP+ + H2O <=> 2-Oxoglutarate + NADPH + H+ (R00264, EC 1.2.1.3). Catalysed by aldehyde dehydrogenase (NAD+): A9F13_02g01991, A9F13_12g02299, A9F13_25g00330.
  5-(2-Hydroxyethyl)-4-methylthiazole <=> 4-Methyl-5-(2-phosphooxyethyl)thiazole. ATP + 5-(2-Hydroxyethyl)-4-methylthiazole <=> ADP + 4-Methyl-5-(2-phosphooxyethyl)thiazole (R04448, EC 2.7.1.50). Catalysed by thiamine-phosphate diphosphorylase / hydroxyethylthiazole kinase: A9F13_01g06512.
  4-Amino-5-hydroxymethyl-2-methylpyrimidine <=> 4-Amino-2-methyl-5-(phosphooxymethyl)pyrimidine. ATP + 4-Amino-5-hydroxymethyl-2-methylpyrimidine <=> ADP + 4-Amino-2-methyl-5-(phosphooxymethyl)pyrimidine (R03471, EC 2.7.1.49). Catalysed by hydroxymethylpyrimidine/phosphomethylpyrimidine kinase / thiaminase: A9F13_07g00726.
  4-Amino-5-hydroxymethyl-2-methylpyrimidine diphosphate + 4-Methyl-5-(2-phosphooxyethyl)thiazole <=> Thiamin monophosphate. 4-Amino-5-hydroxymethyl-2-methylpyrimidine diphosphate + 4-Methyl-5-(2-phosphooxyethyl)thiazole <=> Diphosphate + Thiamin monophosphate (R03223, EC 2.5.1.3). Catalysed by thiamine-phosphate diphosphorylase / hydroxyethylthiazole kinase: A9F13_01g06512.
  1D-myo-Inositol 1,3,4,6-tetrakisphosphate <=> 1D-myo-Inositol 1,3,4,5,6-pentakisphosphate. ATP + 1D-myo-Inositol 1,3,4,6-tetrakisphosphate <=> ADP + 1D-myo-Inositol 1,3,4,5,6-pentakisphosphate (R03478, EC 2.7.1.140). Catalysed by inositol-polyphosphate multikinase: A9F13_04g03487.
  1D-myo-Inositol 1,3,4,5,6-pentakisphosphate <=> Phytic acid. Phytic acid + ADP <=> 1D-myo-Inositol 1,3,4,5,6-pentakisphosphate + ATP (R05202, EC 2.7.1.158). Catalysed by inositol-pentakisphosphate 2-kinase: A9F13_10g00682.
  L-Arogenate <=> L-Phenylalanine. L-Arogenate <=> L-Phenylalanine + H2O + CO2 (R00691, EC 4.2.1.51). Catalysed by prephenate dehydratase: A9F13_04g03113.
  L-Glutamate 5-semialdehyde <=> L-Glutamate. L-Glutamate 5-semialdehyde + NADP+ + H2O <=> L-Glutamate + NADPH + H+ (R13148, EC 1.2.1.88). Catalysed by 1-pyrroline-5-carboxylate dehydrogenase: A9F13_21g00506.
  myo-Inositol <=> D-Glucuronate. myo-Inositol + Oxygen <=> D-Glucuronate + H2O (R01184, EC 1.13.99.1). Catalysed by inositol oxygenase: A9F13_07g02530.
  O-Acetyl-L-serine + Hydrogen sulfide <=> L-Cysteine. O-Acetyl-L-serine + Hydrogen sulfide <=> L-Cysteine + Acetate (R00897, EC 2.5.1.47). Catalysed by cysteine synthase: A9F13_05g02541, A9F13_22g00682; O-acetylhomoserine/O-acetylserine sulfhydrylase: A9F13_08g00792.
  N-Acylsphingosine <=> Glucosylceramide. UDP-glucose + N-Acylsphingosine <=> UDP + Glucosylceramide (R01497, EC 2.4.1.80). Catalysed by ceramide glucosyltransferase: A9F13_06g00088.
  Hexadecanoic acid <=> Palmitoyl-CoA. ATP + Hexadecanoic acid + CoA <=> AMP + Palmitoyl-CoA + Diphosphate (R01280, EC 6.2.1.3). Catalysed by long-chain-fatty-acid---CoA ligase: A9F13_05g01650, A9F13_09g00319.
  Ubiquinone + NADH + H+ => Ubiquinol + NAD+. Ubiquinone + NADH + H+ + 4 H+ <=> Ubiquinol + NAD+ + 4 H+ (R11945, EC 7.1.1.2). Catalysed by NADH-ubiquinone oxidoreductase chain 1: nad1 (16792601); NADH-ubiquinone oxidoreductase chain 2: nad2 (16792612); NADH-ubiquinone oxidoreductase chain 3: nad3 (16792611); NADH-ubiquinone oxidoreductase chain 4: nad4 (16792607); NADH-ubiquinone oxidoreductase chain 4L: nad4L (16792573); NADH-ubiquinone oxidoreductase chain 5: nad5 (16792572); NADH-ubiquinone oxidoreductase chain 6: nad6 (16792602); NADH dehydrogenase (ubiquinone) Fe-S protein 1: A9F13_05g01705; NADH dehydrogenase (ubiquinone) Fe-S protein 2: A9F13_06g02673; NADH dehydrogenase (ubiquinone) Fe-S protein 3: A9F13_04g00924; NADH dehydrogenase (ubiquinone) Fe-S protein 7: A9F13_14g00275; NADH dehydrogenase (ubiquinone) Fe-S protein 8: A9F13_02g04246; NADH dehydrogenase (ubiquinone) flavoprotein 1: A9F13_07g02541; NADH dehydrogenase (ubiquinone) flavoprotein 2: A9F13_10g00484.
  Ubiquinone + Succinate <=> Ubiquinol + Fumarate (R13223, EC 1.3.5.1). Catalysed by succinate dehydrogenase (ubiquinone) flavoprotein subunit: A9F13_15g01474; succinate dehydrogenase (ubiquinone) iron-sulfur subunit: A9F13_01g01177.
  D-Ribose 5-phosphate <=> 5-Phospho-alpha-D-ribose 1-diphosphate. ATP + D-Ribose 5-phosphate <=> AMP + 5-Phospho-alpha-D-ribose 1-diphosphate (R01049, EC 2.7.6.1). Catalysed by ribose-phosphate pyrophosphokinase: A9F13_01g07656, A9F13_06g00121, A9F13_16g01243, A9F13_17g00396.
  (Glc)3 (GlcNAc)2 (Man)9 (PP-Dol)1 + Protein asparagine <=> Dolichyl diphosphate + (Glc)3 (GlcNAc)2 (Man)9 (Asn)1. Protein asparagine + G00008 <=> Dolichyl diphosphate + G00009 (R05976, EC 2.4.99.18). Catalysed by dolichyl-diphosphooligosaccharide---protein glycosyltransferase: A9F13_12g01155; dolichyl-diphosphooligosaccharide---protein glycosyltransferase subunit 1 (ribophorin I): A9F13_04g03729; dolichyl-diphosphooligosaccharide---protein glycosyltransferase subunit 2 (ribophorin II): A9F13_20g00242; dolichyl-diphosphooligosaccharide---protein glycosyltransferase subunit DAD1/OST2: A9F13_03g00869; dolichyl-diphosphooligosaccharide---protein glycosyltransferase subunit 3/6: A9F13_06g00473, A9F13_21g00407; dolichyl-diphosphooligosaccharide---protein glycosyltransferase subunit DDOST/WBP1: A9F13_07g01397.
  ADP + Orthophosphate <=> ATP + H2O. ATP + H2O <=> ADP + Orthophosphate (R00086, EC 3.6.1.5). Catalysed by Golgi apyrase: A9F13_09g00968, A9F13_11g00242.
  2-Oxoadipate <=> Glutaryl-CoA. 2-Oxoadipate + CoA + NAD+ <=> Glutaryl-CoA + CO2 + NADH + H+ (R01933, EC 1.2.1.-). Catalysed by dihydrolipoyl dehydrogenase: A9F13_13g01309; 2-oxoglutarate dehydrogenase E2 component (dihydrolipoamide succinyltransferase): A9F13_06g03124.
  Malonyl-[acyl-carrier protein] + Hexadecanoyl-[acp] <=> 3-Oxostearoyl-[acp]. Hexadecanoyl-[acp] + Malonyl-[acyl-carrier protein] <=> 3-Oxostearoyl-[acp] + Acyl-carrier protein + CO2 (R07762, EC 2.3.1.179, 2.3.1.199). Catalysed by 3-oxoacyl-[acyl-carrier-protein] synthase II: A9F13_02g03454; fatty acid elongase 2: A9F13_11g00913; fatty acid elongase 3: A9F13_13g00165.
  3-Oxostearoyl-[acp] <=> (3R)-3-Hydroxyoctadecanoyl-[acyl-carrier protein]. 3-Oxostearoyl-[acp] + NADPH + H+ <=> (3R)-3-Hydroxyoctadecanoyl-[acyl-carrier protein] + NADP+ (R07763, EC 1.1.1.100). Catalysed by 3-oxoacyl-[acyl-carrier protein] reductase: A9F13_12g00638.
  Hexadecanoic acid <=> Palmitoyl-CoA. Palmitoyl-CoA + H2O <=> CoA + Hexadecanoic acid (R01274, EC 3.1.2.22). Catalysed by palmitoyl-protein thioesterase: A9F13_07g02695.
  Retinol <=> Retinal. Retinol + NAD+ <=> Retinal + NADH + H+ (R02124, EC 1.1.1.1). Catalysed by S-(hydroxymethyl)glutathione dehydrogenase / alcohol dehydrogenase: A9F13_05g01584; alcohol dehydrogenase, propanol-preferring: A9F13_03g01386, A9F13_08g00275, A9F13_20g01045, A9F13_21g00374.
  CoA <=> Acyl-carrier protein. CoA + Apo-[acyl-carrier protein] <=> Adenosine 3',5'-bisphosphate + Acyl-carrier protein (R01625, EC 2.7.8.7, 2.7.8.-). Catalysed by holo-[acyl-carrier protein] synthase: A9F13_16g00748; 4'-phosphopantetheinyl transferase: A9F13_12g02288.
  Hexadecanoyl-[acp] <=> Palmitoyl-CoA. Hexadecanoyl-[acp] + CoA <=> Palmitoyl-CoA + Acyl-carrier protein (R10700, EC 2.3.1.86). Catalysed by fatty acid synthase subunit beta, fungi type: A9F13_01g07634.
  Malonyl-CoA <=> Very-long-chain 3-oxoacyl-CoA. Very-long-chain acyl-CoA + Malonyl-CoA <=> Very-long-chain 3-oxoacyl-CoA + CO2 + CoA (R10825, EC 2.3.1.199). Catalysed by fatty acid elongase 2: A9F13_11g00913; fatty acid elongase 3: A9F13_13g00165.
  Episterol <=> 5,7,24(28)-Ergostatrienol. Episterol + 2 Ferrocytochrome b5 + Oxygen + 2 H+ <=> 5,7,24(28)-Ergostatrienol + 2 Ferricytochrome b5 + 2 H2O (R07505). Catalysed by Delta7-sterol 5-desaturase: A9F13_03g01188.
  Carnosine <=> beta-Alanyl-N(pi)-methyl-L-histidine. S-Adenosyl-L-methionine + Carnosine <=> S-Adenosyl-L-homocysteine + beta-Alanyl-N(pi)-methyl-L-histidine (R02144, EC 2.1.1.22). Catalysed by carnosine N-methyltransferase: A9F13_07g00143.
  3-Oxopropanoate <=> beta-Alanine. beta-Alanine + 2-Oxoglutarate <=> 3-Oxopropanoate + L-Glutamate (R00908, EC 2.6.1.19). Catalysed by 4-aminobutyrate aminotransferase / (S)-3-amino-2-methylpropionate transaminase: A9F13_03g00957, A9F13_09g01452.
  Propanoyl-CoA <=> 2-Methylacetoacetyl-CoA. Propanoyl-CoA + Acetyl-CoA <=> CoA + 2-Methylacetoacetyl-CoA (R00927, EC 2.3.1.16). Catalysed by acetyl-CoA acyltransferase 1: A9F13_03g03388.
  L-Glutamate <=> L-Glutamine. L-Glutamine + H2O <=> L-Glutamate + Ammonia (R00256, EC 6.3.5.5). Catalysed by carbamoyl-phosphate synthase large subunit: A9F13_08g02365; carbamoyl-phosphate synthase small subunit: A9F13_02g01793; carbamoyl-phosphate synthase / aspartate carbamoyltransferase: A9F13_11g00132.
  2-Oxoglutaramate <=> 2-Oxoglutarate. 2-Oxoglutaramate + H2O <=> 2-Oxoglutarate + Ammonia (R00269, EC 3.5.1.3). Catalysed by omega-amidase: A9F13_06g01738.
  2-Oxoglutarate <=> L-Glutamate. 2 L-Glutamate + NAD+ <=> L-Glutamine + 2-Oxoglutarate + NADH + H+ (R00093, EC 1.4.1.14). Catalysed by glutamate synthase (NADH): A9F13_01g06028.
  L-Glutamate <=> (S)-1-Pyrroline-5-carboxylate. (S)-1-Pyrroline-5-carboxylate + NAD+ + 2 H2O <=> L-Glutamate + NADH + H+ (R00707, EC 1.2.1.88). Catalysed by 1-pyrroline-5-carboxylate dehydrogenase: A9F13_21g00506.
  2-Oxoglutarate <=> L-Glutamate. L-Glutamate + NAD+ + H2O <=> 2-Oxoglutarate + Ammonia + NADH + H+ (R00243, EC 1.4.1.2). Catalysed by glutamate dehydrogenase: A9F13_16g01232.
  Glycine + 2-Oxoglutarate <=> Glyoxylate + L-Glutamate. Glycine + H2O + Oxygen <=> Glyoxylate + Ammonia + Hydrogen peroxide (R00366, EC 1.4.3.3). Catalysed by D-amino-acid oxidase: A9F13_07g03487, A9F13_20g00220, A9F13_24g00319.
  (4R)-4-Hydroxy-2-oxoglutarate <=> L-erythro-4-Hydroxyglutamate. L-erythro-4-Hydroxyglutamate + 2-Oxoglutarate <=> (4R)-4-Hydroxy-2-oxoglutarate + L-Glutamate (R05052, EC 2.6.1.1). Catalysed by aspartate aminotransferase, cytoplasmic: A9F13_04g01782, A9F13_06g03025; aspartate aminotransferase, mitochondrial: A9F13_08g02277.
  L-erythro-4-Hydroxyglutamate <=> L-1-Pyrroline-3-hydroxy-5-carboxylate. L-1-Pyrroline-3-hydroxy-5-carboxylate + NAD+ + 2 H2O <=> L-erythro-4-Hydroxyglutamate + NADH + H+ (R04444, EC 1.2.1.88). Catalysed by 1-pyrroline-5-carboxylate dehydrogenase: A9F13_21g00506.
  L-erythro-4-Hydroxyglutamate <=> L-1-Pyrroline-3-hydroxy-5-carboxylate. L-1-Pyrroline-3-hydroxy-5-carboxylate + NADP+ + 2 H2O <=> L-erythro-4-Hydroxyglutamate + NADPH + H+ (R04445, EC 1.2.1.88). Catalysed by 1-pyrroline-5-carboxylate dehydrogenase: A9F13_21g00506.
  L-erythro-4-Hydroxyglutamate <=> L-4-Hydroxyglutamate semialdehyde. L-erythro-4-Hydroxyglutamate + NADH + H+ <=> L-4-Hydroxyglutamate semialdehyde + NAD+ + H2O (R05051, EC 1.2.1.88). Catalysed by 1-pyrroline-5-carboxylate dehydrogenase: A9F13_21g00506.
  L-Serine + Glyoxylate <=> Glycine + Hydroxypyruvate. L-Serine + Pyruvate <=> Hydroxypyruvate + L-Alanine (R00585, EC 2.6.1.51). Catalysed by alanine-glyoxylate transaminase / serine-glyoxylate transaminase / serine-pyruvate transaminase: A9F13_16g00638.
  Pyridoxine <=> Pyridoxine phosphate. ATP + Pyridoxine <=> ADP + Pyridoxine phosphate (R01909, EC 2.7.1.35). Catalysed by pyridoxine kinase: A9F13_01g02156, A9F13_01g04202.
  Glycine <=> L-Threonine. L-Threonine <=> Glycine + Acetaldehyde (R00751, EC 4.1.2.48). Catalysed by threonine aldolase: A9F13_03g02673, A9F13_14g00528.
  alpha-Aminopropiononitrile <=> Alanine. alpha-Aminopropiononitrile + 2 H2O <=> Alanine + Ammonia (R03542, EC 3.5.5.1). Catalysed by nitrilase: A9F13_01g00077.
  gamma-Amino-gamma-cyanobutanoate <=> Glutamate. gamma-Amino-gamma-cyanobutanoate + 2 H2O <=> Glutamate + Ammonia (R01887, EC 3.5.5.1). Catalysed by nitrilase: A9F13_01g00077.
  Pyruvate <=> (S)-Lactate. (S)-Lactate + 2 Ferricytochrome c <=> Pyruvate + 2 Ferrocytochrome c + 2 H+ (R00196, EC 1.1.2.3). Catalysed by L-lactate dehydrogenase (cytochrome): A9F13_01g09416, A9F13_09g00660, A9F13_13g01166.
  Acetate <=> Acetyl-CoA. Acetyl-CoA + H2O <=> CoA + Acetate (R00227, EC 3.1.2.1). Catalysed by acetyl-CoA hydrolase: A9F13_26g00176.
  Acetate <=> Acetyl adenylate. ATP + Acetate <=> Diphosphate + Acetyl adenylate (R00316, EC 6.2.1.1). Catalysed by acetyl-CoA synthetase: A9F13_06g02057, A9F13_15g00242.
  Acetyl adenylate <=> Acetyl-CoA. Acetyl adenylate + CoA <=> AMP + Acetyl-CoA (R00236, EC 6.2.1.1). Catalysed by acetyl-CoA synthetase: A9F13_06g02057, A9F13_15g00242.
  Acetaldehyde <=> Acetate. Acetaldehyde + NAD+ + H2O <=> Acetate + NADH + H+ (R00710, EC 1.2.1.3). Catalysed by aldehyde dehydrogenase (NAD+): A9F13_02g01991, A9F13_12g02299, A9F13_25g00330.
  (R)-Lactate <=> Methylglyoxal. (R)-Lactate <=> Methylglyoxal + H2O (R09796, EC 4.2.1.130). Catalysed by D-lactate dehydratase: A9F13_24g00165.
  Pyruvate <=> (R)-Lactate. (R)-Lactate + 2 Ferricytochrome c <=> Pyruvate + 2 Ferrocytochrome c + 2 H+ (R00197, EC 1.1.2.4). Catalysed by D-lactate dehydrogenase (cytochrome): A9F13_01g04807, A9F13_08g00396.
  Pyruvate <=> Acetyl-CoA. Pyruvate + CoA + NAD+ <=> Acetyl-CoA + CO2 + NADH + H+ (R00209, EC 1.2.1.104). Catalysed by pyruvate dehydrogenase E1 component subunit alpha: A9F13_18g01023; pyruvate dehydrogenase E1 component subunit beta: A9F13_07g03223; dihydrolipoyl dehydrogenase: A9F13_13g01309; pyruvate dehydrogenase E2 component (dihydrolipoyllysine-residue acetyltransferase): A9F13_26g00319.
  Pyruvate <=> L-Cysteine. L-Cysteine + H2O <=> Hydrogen sulfide + Pyruvate + Ammonia (R00782, EC 4.4.1.1, 4.4.1.13). Catalysed by cystathionine gamma-lyase: A9F13_07g00462; cysteine-S-conjugate beta-lyase: A9F13_10g00495.
  L-Cystine <=> Thiocysteine. L-Cystine + H2O <=> Pyruvate + Ammonia + Thiocysteine (R02408, EC 4.4.1.1, 4.4.1.13). Catalysed by cystathionine gamma-lyase: A9F13_07g00462; cysteine-S-conjugate beta-lyase: A9F13_10g00495.
  L-Cysteate <=> 3-Sulfopyruvate. L-Cysteate + 2-Oxoglutarate <=> 3-Sulfopyruvate + L-Glutamate (R02433, EC 2.6.1.1). Catalysed by aspartate aminotransferase, cytoplasmic: A9F13_04g01782, A9F13_06g03025; aspartate aminotransferase, mitochondrial: A9F13_08g02277.
  Pyruvate <=> Mercaptopyruvate. Mercaptopyruvate + Thioredoxin <=> Hydrogen sulfide + Pyruvate + Thioredoxin disulfide (R03105, EC 2.8.1.2). Catalysed by thiosulfate/3-mercaptopyruvate sulfurtransferase: A9F13_18g00495.
  3-Sulfinylpyruvate <=> 3-Sulfino-L-alanine. 3-Sulfino-L-alanine + 2-Oxoglutarate <=> 3-Sulfinylpyruvate + L-Glutamate (R02619, EC 2.6.1.1). Catalysed by aspartate aminotransferase, cytoplasmic: A9F13_04g01782, A9F13_06g03025; aspartate aminotransferase, mitochondrial: A9F13_08g02277.
  3-Sulfino-L-alanine <=> L-Cysteine. L-Cysteine + Oxygen <=> 3-Sulfino-L-alanine (R00893, EC 1.13.11.20). Catalysed by cysteine dioxygenase: A9F13_01g08272.
  L-Cysteine + [Enzyme]-cysteine <=> [Enzyme]-S-sulfanylcysteine. [Enzyme]-cysteine + L-Cysteine <=> [Enzyme]-S-sulfanylcysteine + L-Alanine (R07460, EC 2.8.1.7). Catalysed by cysteine desulfurase: A9F13_14g01265.
  3-Sulfino-L-alanine <=> Hypotaurine. 3-Sulfino-L-alanine <=> Hypotaurine + CO2 (R02466, EC 4.1.1.15). Catalysed by glutamate decarboxylase: A9F13_05g00572, A9F13_06g01397.
  Taurine <=> L-Cysteate. L-Cysteate <=> Taurine + CO2 (R01682, EC 4.1.1.15). Catalysed by glutamate decarboxylase: A9F13_05g00572, A9F13_06g01397.
  Pyruvate <=> (R)-Lactate. Pyruvate + (R)-2-Hydroxyglutarate <=> (R)-Lactate + 2-Oxoglutarate (R11593, EC 1.1.99.40). Catalysed by (R)-2-hydroxyglutarate---pyruvate transhydrogenase: A9F13_05g01430.
  Mercaptopyruvate <=> L-Cysteine. L-Cysteine + 2-Oxoglutarate <=> Mercaptopyruvate + Glutamate (R00896, EC 2.6.1.1). Catalysed by aspartate aminotransferase, cytoplasmic: A9F13_04g01782, A9F13_06g03025; aspartate aminotransferase, mitochondrial: A9F13_08g02277.
  Phosphoenolpyruvate <=> Pyruvate. Nucleoside triphosphate + Pyruvate <=> NDP + Phosphoenolpyruvate (R02320, EC 2.7.1.40). Catalysed by pyruvate kinase: A9F13_20g00847.
  Glyoxylate <=> Glycolate. Glycolate + NAD+ <=> Glyoxylate + NADH + H+ (R00717, EC 1.1.1.26). Catalysed by glyoxylate reductase: A9F13_07g03454.
  2-Oxoglutarate <=> Succinyl-CoA. 2-Oxoglutarate + CoA + NAD+ <=> Succinyl-CoA + CO2 + NADH + H+ (R08549, EC 1.2.1.105). Catalysed by 2-oxoglutarate dehydrogenase E1 component: A9F13_04g03047; dihydrolipoyl dehydrogenase: A9F13_13g01309; 2-oxoglutarate dehydrogenase E2 component (dihydrolipoamide succinyltransferase): A9F13_06g03124.
  trans,trans-Farnesyl diphosphate <=> Squalene. 2 trans,trans-Farnesyl diphosphate + NADPH + H+ <=> Squalene + 2 Diphosphate + NADP+ (R06223, EC 2.5.1.21). Catalysed by farnesyl-diphosphate farnesyltransferase: A9F13_15g01562.
  Lanosterol <=> 4,4-Dimethyl-5alpha-cholesta-8,14,24-trien-3beta-ol. Lanosterol + 6 Reduced ferredoxin + 6 H+ + 3 Oxygen <=> 4,4-Dimethyl-5alpha-cholesta-8,14,24-trien-3beta-ol + Formate + 6 Oxidized ferredoxin + 4 H2O (R12323, EC 1.14.15.36). Catalysed by sterol 14alpha-demethylase: A9F13_03g02992.
  (S)-3-Hydroxyisobutyryl-CoA <=> (S)-3-Hydroxyisobutyrate. (S)-3-Hydroxyisobutyryl-CoA + H2O <=> CoA + (S)-3-Hydroxyisobutyrate (R05064, EC 3.1.2.4). Catalysed by 3-hydroxyisobutyryl-CoA hydrolase: A9F13_01g00825.
  (S)-3-Hydroxyisobutyrate <=> (S)-Methylmalonate semialdehyde. (S)-3-Hydroxyisobutyrate + NAD+ <=> (S)-Methylmalonate semialdehyde + NADH + H+ (R05066, EC 1.1.1.31). Catalysed by 3-hydroxyisobutyrate/3-hydroxypropionate dehydrogenase: A9F13_14g00847.
  (S)-Methylmalonate semialdehyde <=> Propanoyl-CoA. (S)-Methylmalonate semialdehyde + CoA + NAD+ <=> Propanoyl-CoA + CO2 + NADH + H+ (R00935, EC 1.2.1.27). Catalysed by malonate-semialdehyde dehydrogenase (acetylating) / methylmalonate-semialdehyde dehydrogenase: A9F13_25g00572.
  (S)-Methylmalonate semialdehyde <=> Methylmalonate. (S)-Methylmalonate semialdehyde + NAD+ + H2O <=> Methylmalonate + NADH + H+ (R03869, EC 1.2.1.3). Catalysed by aldehyde dehydrogenase (NAD+): A9F13_02g01991, A9F13_12g02299, A9F13_25g00330.
  (S)-Methylmalonate semialdehyde <=> L-3-Aminoisobutanoate. L-3-Aminoisobutanoate + 2-Oxoglutarate <=> (S)-Methylmalonate semialdehyde + L-Glutamate (R04188, EC 2.6.1.22). Catalysed by 4-aminobutyrate aminotransferase / (S)-3-amino-2-methylpropionate transaminase: A9F13_03g00957, A9F13_09g01452.
  (9Z,12Z,15Z)-Octadecatrienoic acid <=> Phosphatidylcholine. Phosphatidylcholine + H2O <=> 1-Acyl-sn-glycero-3-phosphocholine + (9Z,12Z,15Z)-Octadecatrienoic acid (R07859, EC 3.1.1.4). Catalysed by TAG lipase / steryl ester hydrolase / phospholipase A2 / LPA acyltransferase: A9F13_15g00385.
  Phosphatidylcholine <=> Phosphatidate. Phosphatidylcholine + H2O <=> Phosphatidate + Choline (R01310, EC 3.1.4.4). Catalysed by phospholipase D1/2: A9F13_05g00396.
  Phenylpyruvate <=> 2-Hydroxyphenylacetate. Phenylpyruvate + Oxygen <=> 2-Hydroxyphenylacetate + CO2 (R01372, EC 1.13.11.27). Catalysed by 4-hydroxyphenylpyruvate dioxygenase: A9F13_16g00869.
  Phenylpyruvate <=> Phenylacetaldehyde. Phenylpyruvate <=> Phenylacetaldehyde + CO2 (R01377, EC 4.1.1.-). Catalysed by phenylpyruvate decarboxylase: A9F13_09g00330.
  D-Phenylalanine <=> N-Acetyl-D-phenylalanine. Acetyl-CoA + D-Phenylalanine <=> CoA + N-Acetyl-D-phenylalanine (R03903, EC 2.3.1.36). Catalysed by D-amino-acid N-acetyltransferase: A9F13_08g01155.
